EMBL GEMs Peptoniphilus harei ACS 146 V Sch2b: Citric Acid Cycle
Organism: Peptoniphilus harei ACS 146 V Sch2b
3 reactions and 4 genes.
The model file names no subsystems; reactions are grouped by the subsystem or pathway that their identifiers have in BiGG, VMH, KEGG or MetaCyc, so a group may be only a fragment of its pathway.

reaction | equation | compartment | EC | gene rule | PMID
CITL: Citrate lyase | Citrate → Acetate + Oxaloacetate | cytosol | 4.1.3.6 | WP_005956973.1 and WP_005957002.1 and WP_005957123.1 | -
MDH: Malate dehydrogenase | L-Malate + NAD+ ⇌ H+ + NADH + Oxaloacetate | cytosol | 1.1.1.37 | WP_005956255.1 | -
SUCOAS: Succinyl-CoA synthetase (ADP-forming) | ATP + CoA + Succinate ⇌ ADP + Phosphate + Succinyl-CoA | cytosol | 6.2.1.5 | - | -

Genes: WP_005956973.1, WP_005957002.1, WP_005957123.1, WP_005956255.1